# De Novo Triacylglycerol Biosynthesis TG(22:0/12:0/20:0) (SMP0026599, PW027474)

Organism: Homo sapiens
Category: Metabolic

## Description
A triglyceride (TG, triacylglycerol, TAG, or triacylglyceride) is an ester derived from glycerol and three fatty acids. Triglycerides are the main constituents of body fat in humans and other animals, as well as vegetable fat. They are also present in the blood to enable the bidirectional transference of adipose fat and blood glucose from the liver, and are a major component of human skin oils. (Wikipedia) De novo biosynthesis of triglycerides is also known as the phosphatidic acid pathway, and it is mainly associated with the liver and adipose tissue. All membrane-localized enzymes are coloured dark green in the image. First, dihydroxyacetone phosphate (or glycerone phosphate) from glycolysis is used by the cytosolic enzyme glycerol-3-phosphate dehydrogenase [NAD(+)] to synthesize sn-glycerol 3-phosphate. Second, the mitochondrial outer membrane enzyme glycerol-3-phosphate acyltransferase esterifies an acyl-group to the sn-1 position of sn-glycerol 3-phosphate to form 1-acyl-sn-glycerol 3-phosphate (lysophosphatidic acid or LPA). The next three steps are localized to the endoplasmic reticulum membrane. The enzyme 1-acyl-sn-glycerol-3-phosphate acyltransferase converts LPA into phosphatidic acid (1,2-diacyl-sn-glycerol 3-phosphate) by esterifying an acyl-group to the sn-2 position of the glycerol backbone. Next, magnesium-dependent phosphatidate phosphatase catalyzes the conversion of phosphatidic acid into diacylglycerol. Last, the enzyme diacylglycerol O-acyltransferase synthesizes triacylglycerol from diacylglycerol and a fatty acyl-CoA.

## Proteins
Glycerol-3-phosphate acyltransferase 1, mitochondrial (GPAM, Q9HCL2); Glycerol-3-phosphate dehydrogenase [NAD(+)], cytoplasmic (GPD1, P21695); 1-acyl-sn-glycerol-3-phosphate acyltransferase alpha (AGPAT1, Q99943); Diacylglycerol O-acyltransferase 1 (DGAT1, O75907); Phosphatidate phosphatase LPIN1 (LPIN1, Q14693)

## Metabolites
Coenzyme A; DG(22:0/12:0/0:0); Dihydroxyacetone phosphate; Docosanoyl-CoA; Eicosanoyl-CoA; Glycerol 3-phosphate; Hydrogen Ion; LPA(22:0/0:0); Lauroyl-CoA; NAD; NADH; PA(22:0/12:0); Phosphate; TG(22:0/12:0/20:0); Water

## Steps
1. NADH + Dihydroxyacetone phosphate + Hydrogen Ion => NAD + Glycerol 3-phosphate; catalyst: Glycerol-3-phosphate dehydrogenase [NAD(+)], cytoplasmic (GPD1)
2. Docosanoyl-CoA + Glycerol 3-phosphate => Coenzyme A + LPA(22:0/0:0); catalyst: Glycerol-3-phosphate acyltransferase 1, mitochondrial (GPAM)
3. Lauroyl-CoA + LPA(22:0/0:0) => Coenzyme A + PA(22:0/12:0); catalyst: 1-acyl-sn-glycerol-3-phosphate acyltransferase alpha (AGPAT1)
4. Water + PA(22:0/12:0) => DG(22:0/12:0/0:0) + Phosphate; catalyst: Phosphatidate phosphatase LPIN1 (LPIN1)
5. Eicosanoyl-CoA + DG(22:0/12:0/0:0) => Coenzyme A + TG(22:0/12:0/20:0); catalyst: Diacylglycerol O-acyltransferase 1 (DGAT1)

## Linked pathways
Glycolysis via Dihydroxyacetone phosphate

## References
PMID 18238778, PMID 21873652, PMID 16214399, PMID 8944226, PMID 24549054, PMID 7772607, PMID 14702039, PMID 17974005